A KEGG organism pathway
Organism: Bacillus subtilis subsp. subtilis BAB-1 (Prokaryotes > Bacteria > Bacilli > Bacillus)
Derived from the reference map by orthology, which does not show that the pathway is active here.

## Interactions and regulation (reference wiring, genes placed by orthology)
Key: -> activation, -| inhibition, => induced expression, =| repressed expression, --- binding, -+- dissociation, ..> indirect effect, -/- lost interaction, ... state change.
Orthophosphate is linked to I653_13900 [phoR] (relation type not given)
I653_13900 [phoR] -> I653_02655 [phoB1]/I653_13905 [phoB1] (phosphorylation)
I653_02655 [phoB1]/I653_13905 [phoB1] => I653_02885 [ALP]/I653_04740 [ALP]; I653_01290 [phoD]
I653_15950 [cssS] -> I653_15945 [cssR] (phosphorylation)
I653_15945 [cssR] => I653_06610 [degP]/I653_15940 [degP]
I653_15265 [comX] -> I653_15260 [comP]
I653_15260 [comP] -> I653_15255 [comA] (phosphorylation)
I653_17285 [degS] -> I653_17280 [degU] (phosphorylation)
Bacitracin/Ramoplanin A2/Vancomycin is linked to I653_15995 [liaS] (relation type not given)
I653_15995 [liaS] -> I653_15990 [liaR] (phosphorylation)
I653_15990 [liaR] => I653_16015 [liaI]; I653_16010 [liaH]; I653_16005 [liaG]; I653_15995 [liaS]; I653_15990 [liaR]
I653_09925 [desK]/I653_16555 [desK] -> I653_09930 [desR]/I653_16550 [desR] (phosphorylation)
I653_09930 [desR]/I653_16550 [desR] => I653_02505 [FAD6]/I653_09920 [FAD6]
Oxygen is linked to I653_11050 [resE] (relation type not given)
I653_11050 [resE] -> I653_11055 [resD] (phosphorylation)
I653_11055 [resD] => I653_07640 [COX15]
I653_19850 [vicK] -> I653_19855 [vicR] (phosphorylation)
I653_19855 [vicR] => I653_16750 [sacB]
I653_02695 [ydfH] -> I653_02700 [ydfI] (phosphorylation)
I653_02700 [ydfI] => I653_02705 [ydfJ]
Bacitracin is linked to I653_14555 [bceS] (relation type not given)
I653_14555 [bceS] -> I653_14560 [bceR] (phosphorylation)
I653_14560 [bceR] => I653_14550 [bceA]; I653_14545 [bceB]
I653_19485 [yxdK] -> I653_19490 [yxdJ] (phosphorylation)
I653_19490 [yxdJ] => I653_19480 [yxdL]; ABC transporter (permease)
the complex of I653_08445 [cheA] + I653_07170 [mcp] group (I653_07170 [mcp], I653_09685 [mcp], I653_01720 [mcp], I653_15005 [mcp], I653_15010 [mcp], I653_15015 [mcp], I653_15020 [mcp]) + I653_08450 [cheW] -> I653_09300 [cheY]/I653_08395 [cheY]; I653_08440 [cheB]; I653_07205 [cheV] (phosphorylation)
I653_08440 [cheB] -| I653_07170 [mcp] group (demethylation)
I653_10840 [cheR] -> I653_07170 [mcp] group (methylation)
I653_06795 [arlS] -> I653_06790 [arlR] (phosphorylation)
I653_15135 [kinB] -> I653_18170 [spo0F] (phosphorylation)
I653_18170 [spo0F] -> I653_13305 [spo0B] (phosphorylation)
I653_13305 [spo0B] -> I653_11630 [spo0A] (phosphorylation)
I653_07190 [kinA] -> I653_18170 [spo0F] (phosphorylation)
I653_07440 [kinC] -> I653_11630 [spo0A]; I653_18170 [spo0F] (phosphorylation)
I653_07010 [kinD] -> I653_18170 [spo0F]; I653_11630 [spo0A] (phosphorylation)
I653_06940 [kinE] -> I653_18170 [spo0F]; I653_11630 [spo0A] (phosphorylation)
Magnesium cation/Citrate is linked to I653_03800 [citS] (relation type not given)
I653_03800 [citS] -> I653_03805 [citT] (phosphorylation)
I653_03805 [citT] => I653_03820 [citM]
Succinate/Fumarate is linked to I653_02270 [dctS] (relation type not given)
I653_02270 [dctS] -> I653_02275 [dctR] (phosphorylation)
I653_02275 [dctR] => I653_02280 [dctA]
(S)-Malate is linked to I653_15175 [yufL] (relation type not given)
I653_15175 [yufL] -> I653_15180 [malR]
I653_15180 [malR] => I653_11265 [ME2] group (I653_11265 [ME2], I653_13960 [ME2], I653_18125 [ME2], I653_14305 [ME2]); I653_15205 [maeN]/I653_19035 [maeN]
I653_13815 [lytS] -> I653_13810 [lytT] (phosphorylation)
I653_13810 [lytT] => I653_13805 [lrgA]; I653_13800 [lrgB]
I653_01345 [natK] -> I653_01350 [natR] (phosphorylation)
I653_01350 [natR] => the complex of I653_01355 [natA] + I653_01360 [natB]
L-Glutamine is linked to I653_01190 [glnK] (relation type not given)
I653_01190 [glnK] -> I653_01195 [glnL] (phosphorylation)
I653_01195 [glnL] => I653_07620 [glsA]/I653_01185 [glsA]; I653_01180 [glnT]
I653_03510 [yesM] -> I653_03515 [yesN] (phosphorylation)
I653_17250 [flgM] -| I653_08465 [fliA]

## Genes
I653_13900: two-component sensor histidine kinase [K07636; EC 2.7.13.3]
I653_02655: two-component response regulator YclJ [K07658]
I653_13905: two-component response regulator [K07658]
I653_02885: alkaline phosphatase [K01077; EC 3.1.3.1]
I653_04740: alkaline phosphatase A [K01077; EC 3.1.3.1]
I653_01290: Alkaline phosphatase [K01113; EC 3.1.3.1]
I653_12015: phosphate ABC transporter (binding lipoprotein) [K02040]
I653_15950: two-component sensor histidine kinase [K07650; EC 2.7.13.3]
I653_15945: two-component response regulator [K07770]
I653_06610: serine protease Do (heat-shock protein) [K04771; EC 3.4.21.107]
I653_15940: HtrA-like serine protease [K04771; EC 3.4.21.107]
I653_17215: flagellin [K02406]
I653_17100: flagellin [K02406]
I653_08465: RNA polymerase sigma factor SigD [K02405]
I653_07025: flagellar motor protein MotA [K02556]
I653_14235: flagellar motor protein MotP [K02556]
I653_11050: sensor protein histidine kinase resE [K07651; EC 2.7.13.3]
I653_11055: two-component response regulator [K07775]
I653_07640: heme-containing membrane protein [K02259; EC 1.17.99.9]
I653_19850: Sensor protein YycG [K07652; EC 2.7.13.3]
I653_19855: hypothetical protein [K07668]
I653_16750: levansucrase [K00692; EC 2.4.1.10]
dnaA (I653_00005): chromosomal replication initiation protein [K02313]
I653_14555: two-component sensor histidine kinase controlling resistance to antibiotics affecting the envelope [K11629; EC 2.7.13.3]
I653_14560: two-component response regulator [K11630]
I653_14550: bacitracin ABC efflux transporter (ATP-binding protein) [K11631]
I653_14545: ABC transporter (permease) [K11632]
I653_18900: D-alanine--poly(phosphoribitol) ligase subunit 1 [K03367; EC 6.1.1.13]
I653_18905: putative D-alanine esterase for lipoteichoic acid and wall teichoic acid [K03739]
I653_18910: D-alanine--poly(phosphoribitol) ligase subunit 2 [K14188; EC 6.1.1.13]
I653_18915: putative D-alanine esterase for lipoteichoic acid and wall teichoic acid synthesis [K03740]
I653_04225: phospholipids lysinylation protein [K14205; EC 2.3.2.3]
I653_19485: two-component sensor histidine kinase [K11633; EC 2.7.13.3]
I653_19490: Sensory transduction protein YxdJ [K11634]
I653_19480: ABC transporter ATP-binding protein [K11635]
ABC transporter (permease) (I653_19475): efflux of cationic peptides [K11636]
I653_10165: Carboxypeptidase YodJ [K07260; EC 3.4.17.14]
I653_06795: two-component sensor histidine kinase [K18940; EC 2.7.13.3]
I653_06790: sensory transduction protein YkoG [K18941]
I653_07190: sporulation-specific ATP-dependent protein histidine kinase [K02491; EC 2.7.13.3]
I653_15135: two-component sensor histidine kinase [K07697; EC 2.7.13.3]
I653_15140: kinase-associated protein B [K06347]
I653_07440: two-component sensor histidine kinase [K07698; EC 2.7.13.3]
I653_07010: Two-component sensor histidine kinase [K13532; EC 2.7.13.3]
I653_06940: two-component sensor histidine kinase [K13533; EC 2.7.13.3]
I653_18170: Stage sporulation protein F [K02490]
I653_13305: sporulation initiation phosphotransferase [K06375; EC 2.7.-.-]
I653_11630: response regulator [K07699]
I653_03800: two-component sensor histidine kinase [K11637; EC 2.7.13.3]
I653_03805: two-component response regulator [K11638]
I653_03820: Mg(2+)/citrate complex secondary transporter [K11639]
I653_02270: two-component sensor histidine kinase [K11691; EC 2.7.13.3]
I653_02275: two-component response regulator [K11692]
I653_15175: sensory histidine kinase DcuS [K11614; EC 2.7.13.3]
I653_15180: transcriptional regulatory protein MalR [K11615]
I653_11265: putative NAD-dependent malic enzyme [K00027; EC 1.1.1.38]
I653_13960: NADP-dependent malic enzyme (conversion of malate into pyruvate) [K00027; EC 1.1.1.38]
I653_18125: malate dehydrogenase [K00027; EC 1.1.1.38]
I653_14305: malate dehydrogenase [K00027; EC 1.1.1.38]
I653_15205: Na+/malate symporter [K11616]
I653_19035: Citrate/malate transporter [K11616]
I653_13815: two-component sensor histidine kinase [K07704; EC 2.7.13.3]
I653_13810: Sensory transduction protein LytT [K07705]
I653_13805: murein hydrolase regulator LrgA [K05338]
I653_13800: antiholin-like protein LrgB [K05339]
I653_01345: sensor-like histidine kinase [K11640; EC 2.7.13.3]
I653_01350: two-component response regulator [K11641]
I653_01355: Na+ ABC efflux transporter (ATP-binding protein) [K09697; EC 7.2.2.4]
I653_01360: Na+ ABC efflux transporter (permease) [K09696]
narG (I653_18245): nitrate reductase A subunit alpha [K00370; EC 1.7.5.1, 1.7.99.-]
narH (I653_18240): nitrate reductase A subunit beta [K00371; EC 1.7.5.1, 1.7.99.-]
I653_18230: respiratory nitrate reductase subunit gamma [K00374; EC 1.7.5.1, 1.7.99.-]
I653_18235: nitrate reductase delta chain [K00373]
I653_17220: carbon storage regulator [K03563]
I653_15265: hypothetical protein [K02253]
I653_15260: two-component sensor histidine kinase [K07680; EC 2.7.13.3]
I653_15255: Respons regulator ComA [K07691]
I653_17285: Two component sensor kinase [K07777; EC 2.7.13.3]
I653_17280: two-component response regulator [K07692]
I653_09925: two-component sensor histidine kinase [K07778; EC 2.7.13.3]
I653_16555: hypothetical protein [K07778; EC 2.7.13.3]
I653_09930: Sensor regulator YocG [K07693]
I653_16550: two-component response regulator [K07693]
I653_02505: delta5 acyl-lipid desaturase [K10255; EC 1.14.19.23, 1.14.19.45]
I653_09920: fatty acid desaturase [K10255; EC 1.14.19.23, 1.14.19.45]
I653_15995: two-component sensor histidine kinase [K11617; EC 2.7.13.3]
I653_15990: transcriptional regulatory protein [K11618]
I653_16015: permease [K11619]
I653_16010: modulator of liaIHGFSR (yvqIHGFEC) operon expression [K11620]
I653_16005: hypothetical protein [K11621]
I653_16000: integral inner membrane protein [K11622]
I653_02695: hypothetical protein [K11623; EC 2.7.13.3]
I653_02700: two-component response regulator [K11624]
I653_02705: mmpl family protein [K11625]
I653_17835: nitrogen regulatory protein P-II [K04751]
I653_08970: glutamine synthetase [K01915; EC 6.3.1.2]
I653_10235: acetate CoA-transferase subunit A [K01034; EC 2.8.3.8, 2.8.3.9]
I653_10230: putative acyloate-acetoacetate CoA-transferase [K01035; EC 2.8.3.8, 2.8.3.9]
I653_11595: degradative acetoacetyl-CoA thiolase [K00626; EC 2.3.1.9]
I653_05235: acetyl-CoA acetyltransferase [K00626; EC 2.3.1.9]
I653_02280: C4-dicarboxylate transporter DctA [K11103]
I653_16620: RNA polymerase sigma-54 factor (sigma-L) [K03092]
I653_10840: methyl-accepting chemotaxis proteins (MCPs) methyltransferase [K00575; EC 2.1.1.80]
I653_07170: methyl-accepting chemotaxis protein [K03406]
I653_09685: hypothetical protein [K03406]
I653_01720: methyl-accepting chemotaxis protein TlpC [K03406]
I653_15005: methyl-accepting chemotaxis protein [K03406]
I653_15010: methyl-accepting chemotaxis protein [K03406]
I653_15015: methyl-accepting chemotaxis protein [K03406]
I653_15020: methyl-accepting chemotaxis protein [K03406]
I653_08450: modulation of CheA activity in response to attractants (chemotaxis) [K03408]
I653_08445: chemotactic two-component sensor histidine kinase [K03407; EC 2.7.13.3]
I653_09300: putative response regulator (CheY-like protein) [K03413]
I653_08395: regulator of chemotaxis and motility [K03413]
I653_08440: chemotaxis-specific protein-glutamate methyltransferase [K03412; EC 3.1.1.61, 3.5.1.44]
I653_07205: Chemotaxis protein CheV [K03415]
I653_01190: hypothetical protein [K07717; EC 2.7.13.3]
I653_01195: two-component response regulator [K07719]
I653_07620: glutaminase [K01425; EC 3.5.1.2]
I653_01185: glutaminase [K01425; EC 3.5.1.2]
I653_01180: glutamine transporter [K11626]
I653_03510: two-component sensor histidine kinase [K07718; EC 2.7.13.3]
I653_03515: two-component response regulator [K07720]
I653_14720: cytochrome d ubiquinol oxidase subunit I [K00425; EC 7.1.1.7]
I653_19030: cytochrome bd ubiquinol oxidase subunit I [K00425; EC 7.1.1.7]
I653_14725: cytochrome d ubiquinol oxidase subunit II [K00426; EC 7.1.1.7]
I653_19025: cytochrome bd ubiquinol oxidase subunit II [K00426; EC 7.1.1.7]
I653_03945: hypothetical protein [K25307; EC 3.1.3.48]
I653_17370: UDP-N-acetylglucosamine 2-epimerase [K01791; EC 5.1.3.14]
I653_09410: cellulase C [K01179; EC 3.2.1.4]
I653_17250: anti-sigma factor repressor of sigma(D)-dependent transcription [K02398]

The pathway described above: Two-component system - Bacillus subtilis subsp. subtilis BAB-1
KEGG pathway bsy02020
Class: Environmental Information Processing > Signal transduction

Two-component signal transduction systems enable bacteria to sense, respond, and adapt to changes in their environment or in their intracellular state. Each two-component system consists of a sensor protein-histidine kinase (HK) and a response regulator (RR). In the prototypical two-component pathway, the sensor HK phosphorylates its own conserved His residue in response to a signal(s) in the environment. Subsequently, the phosphoryl group of HK is transferred onto a specific Asp residue on the RR. The activated RR can then effect changes in cellular physiology, often by regulating gene expression. Two-component pathways thus often enable cells to sense and respond to stimuli by inducing changes in transcription.
